Path2Models BMID000000141710: Caprolactam degradation
Organism: Burkholderia phymatum (strain DSM 17167 / STM815)
5 reactions and 16 genes.
The model assigns no subsystems; reactions are grouped by the KEGG pathway of their KEGG reaction, so a group may be only a fragment of its pathway. Arrows are two-way because the pipeline did not curate directions.

reaction | equation | compartment | EC | gene rule | PMID
MNXR60328_i: (S)-3-hydroxyacyl-CoA:NAD+ oxidoreductase | H(+) + NADH(2-) + 3-oxoadipyl-CoA(5-) ⇌ 3-hydroxyadipyl-CoA + NAD(+) | intracellular | 1.1.1.157, 1.1.1.35 | Bphy_1983 or Bphy_3284 or Bphy_5650 or MetaCyc_GI4Z_7302_MONOMER or MetaCyc_GI4Z_3353_MONOMER or MetaCyc_GI4Z_391_MONOMER or MetaCyc_GI4Z_1054_MONOMER | -
MNXR60329_i: (3S)-3-hydroxyacyl-CoA hydro-lyase | H2O + 2,3-didehydroadipoyl-CoA ⇌ 3-hydroxyadipyl-CoA | intracellular | 4.2.1.17 | Bphy_0198 or Bphy_2431 or Bphy_2688 | -
MNXR60330_i: R06943 | FAD + cis-3,4-dehydroadipyl-CoA ⇌ FADH2 + 2,3-didehydroadipoyl-CoA | intracellular | 1.3.99.- | Bphy_3683 | -
MNXR6968_i: 6-oxohexanoate:NADP oxidoreductase | H2O + NADP(+) + 6-oxohexanoate ⇌ 2 H(+) + adipate(2-) + NADPH | intracellular | 1.2.1.4, 1.2.1.63 | Bphy_4441 or Bphy_6526 | -
MNXR15422_i: epsilon-Caprolactone lactonohydrolase | H2O + hexano-6-lactone ⇌ H(+) + 6-hydroxyhexanoate | intracellular | 3.1.1.-, 3.1.1.17 | Bphy_4442 or Bphy_5161 or Bphy_6029 | -